Alanine, aspartate and glutamate metabolism in Fusobacterium mortiferum ATCC 9817
Subsystem of 469616.30 (emmamglass/PATHGENN), a genome-scale metabolic model of Fusobacterium mortiferum ATCC 9817. It holds 13 reactions and 19 genes.
The model file names no subsystems; reactions are grouped by the subsystem or pathway that their identifiers have in BiGG, VMH, KEGG or MetaCyc, so a group may be only a fragment of its pathway.
The model names genes by KEGG entries, such as pcl:Pcal_1612. These are probably homologs, not this organism's own genes.

1. Alanine--Glyoxylate Aminotransferase (rxn32557_c), EC 2.6.1.44
   L-Alanine + Glyoxalate ⇌ Pyruvate + Glycine  (cytosol)
   Genes: pcl:Pcal_1612

2. GLUN (rxn30680_c), EC 3.5.1.2, 3.5.1.38, 6.3.5.4
   H2O + L-Glutamine → NH3 + L-Glutamate  (cytosol)
   Genes: fmo:C4N19_10825 or fmo:C4N19_05230 or fmo:C4N19_10820

3. Glucosamine--Fructose-6-Phosphate Aminotransferase (Isomerizing) (rxn32371_c), EC 2.6.1.16
   L-Glutamine + D-fructose-6-phosphate ⇌ D-Glucosamine phosphate + L-Glutamate  (cytosol)
   Genes: lfb:C1X05_09295 or fmo:C4N19_06760

4. Glutamate Dehydrogenase 2 (rxn27887_c), EC 1.4.1.3, 1.4.1.4
   H2O + NADP + L-Glutamate ⇌ NADPH + NH3 + 2-Oxoglutarate + H+  (cytosol)
   Genes: fmo:C4N19_06155 or fmo:C4N19_10325

5. GOGAT (rxn27889_c), EC 1.4.1.13
   NADP + 2 L-Glutamate ⇌ NADPH + 2-Oxoglutarate + L-Glutamine + H+  (cytosol)
   Genes: fmo:C4N19_10325

6. 2-oxoglutarate-glutamate aminotransferase (rxn30355_c), EC 2.6.1.1
   2-Oxoglutarate + L-Aspartate ⇌ L-Glutamate + Oxaloacetate  (cytosol)
   Genes: fmo:C4N19_10140

7. Glutamate-Ammonia Ligase (rxn19836_c), EC 6.3.1.2
   ATP + NH3 + L-Glutamate → ADP + Phosphate + L-Glutamine + H+  (cytosol)
   Genes: fmo:C4N19_05110

8. L-ASPARTATE-OXIDASE-RXN (rxn32053_c), EC 1.4.3.16, 1.4.3.2
   H2O + O2 + L-Aspartate → NH3 + H2O2 + Oxaloacetate  (cytosol)
   Genes: fmo:C4N19_07630 or mbf:BHV42_08210

9. ASNN (rxn30618_c), EC 3.5.1.1, 3.5.1.38
   L-Asparagine + H2O → NH3 + L-Aspartate  (cytosol)
   Genes: frc:KX01_641 or oan:Oant_0630 or fmo:C4N19_07520

10. ARGSS (rxn27717_c), EC 6.3.4.5
   ATP + L-Aspartate + Citrulline → L-Argininosuccinate + PPi + AMP + 2 H+  (cytosol)
   Genes: fmo:C4N19_01045

11. 2-(Nomega-L-arginino)succinate arginine-lyase (fumarate-forming) (rxn27716_c), EC 4.3.2.1
   L-Argininosuccinate ⇌ L-Arginine + Fumarate  (cytosol)
   Genes: fmo:C4N19_03170

12. L-Aspartate ammonia-lyase (rxn00347_c), EC 3.5.1.38, 4.3.1.1
   L-Aspartate ⇌ NH3 + Fumarate  (cytosol)
   Genes: fmo:C4N19_07515

13. L-Aspartate:ammonia ligase (AMP-forming) (rxn00340_c), EC 6.3.1.1, 6.3.5.4
   ATP + NH3 + L-Aspartate → PPi + AMP + 2 H+ + L-Asparagine  (cytosol)
   Genes: fmo:C4N19_13225

Genes: pcl:Pcal_1612, fmo:C4N19_10825, fmo:C4N19_05230, fmo:C4N19_10820, lfb:C1X05_09295, fmo:C4N19_06760, fmo:C4N19_06155, fmo:C4N19_10325, fmo:C4N19_07630, mbf:BHV42_08210, fmo:C4N19_05110, frc:KX01_641, oan:Oant_0630, fmo:C4N19_07520, fmo:C4N19_01045, fmo:C4N19_07515, fmo:C4N19_03170, fmo:C4N19_13225, fmo:C4N19_10140